EMBL GEMs Prevotella bivia DSM 20514: Methionine Metabolism
Organism: Prevotella bivia DSM 20514
16 reactions and 7 genes.
The model file names no subsystems; reactions are grouped by the subsystem or pathway that their identifiers have in BiGG, VMH, KEGG or MetaCyc, so a group may be only a fragment of its pathway.

1. Homoserine O trans acetylase, EC 2.3.1.31
   Acetyl-CoA + L-Homoserine <=> CoA + O Acetyl L homoserine  (cytosol)
   Genes: metA [WP_004338764_1]

2. O acetylhomoserine  thiol  lyase, EC 2.5.1.49
   Hydrogen sulfide + O Acetyl L homoserine => Acetate + H+ + L-Homocysteine  (cytosol)
   Genes: PREBIDRAFT_RS08870 [WP_004338562_1]

3. Adenosylhomocysteinase, EC 3.3.1.1
   S-Adenosyl-L-homocysteine + H2O <=> Adenosine + L-Homocysteine  (cytosol)

4. Homoserine O-succinyltransferase, EC 2.3.1.46
   L-Homoserine + Succinyl-CoA => CoA + O-Succinyl-L-homoserine  (cytosol)
   Genes: metA [WP_004338764_1]

5. O-succinylhomoserine lyase (L-cysteine), EC 2.5.1.48
   L-Cysteine + O-Succinyl-L-homoserine => L-Cystathionine + H+ + Succinate  (cytosol)

6. Cystathionine b-lyase, EC 4.4.1.8
   L-Cystathionine + H2O => L-Homocysteine + Ammonium + Pyruvate  (cytosol)
   Genes: PREBIDRAFT_RS06810 [WP_004335875_1]

7. S-adenosylhomocysteine nucleosidase, EC 3.2.2.9
   S-Adenosyl-L-homocysteine + H2O => Adenine + S-Ribosyl-L-homocysteine  (cytosol)
   Genes: PREBIDRAFT_RS09890 [WP_036875603_1]

8. S-ribosylhomocysteine cleavage enzyme, EC 4.4.1.21
   S-Ribosyl-L-homocysteine => 4,5-dihydroxy-2,3-pentanedione + L-Homocysteine  (cytosol)
   Genes: PREBIDRAFT_RS09885 [WP_004337878_1]

9. 4,5-dihydroxy-2,3-pentanedione cyclization (spontaneous)
   4,5-dihydroxy-2,3-pentanedione => (2R,4S)-2-methyl-2,4-dihydroxydihydrofuran-3-one  (cytosol)
   Genes: none (spontaneous)

10. (2R,4S)-2-methyl-2,3,3,4-tetrahydroxytetrahydrofuran synthesis (spontaneous)
   H2O + (2R,4S)-2-methyl-2,4-dihydroxydihydrofuran-3-one => (2R,4S)-2-methyl-2,3,3,4-tetrahydroxytetrahydrofuran  (cytosol)
   Genes: none (spontaneous)

11. Cytosine 5 methyltransferase, EC 2.1.1.37
   S-Adenosyl-L-methionine + Cytosine <=> S-Adenosyl-L-homocysteine + H+ + 5-Methylcytosine  (cytosol)

12. Methionine adenosyltransferase, EC 2.5.1.6
   ATP + H2O + L-Methionine => S-Adenosyl-L-methionine + Phosphate + Diphosphate  (cytosol)
   Genes: metK [WP_004338219_1]

13. Methionine oxidation (spontaneous)
   Hydrogen peroxide + L-Methionine => H2O + L-Methionine Sulfoxide  (cytosol)
   Genes: none (spontaneous)

14. L-methionine-S-oxide reductase, EC 1.8.4.14
   L-Methionine Sulfoxide + Reduced thioredoxin => H2O + L-Methionine + Oxidized thioredoxin  (cytosol)
   Genes: WP_004338529.1

15. Methionine oxidation 2 (spontaneous)
   Hydrogen peroxide + L-Methionine => H2O + L-methionine-R-sulfoxide  (cytosol)
   Genes: none (spontaneous)

16. L-methionine-R-sulfoxide reductase, EC 1.8.4.14
   L-methionine-R-sulfoxide + Reduced thioredoxin => H2O + L-Methionine + Oxidized thioredoxin  (cytosol)
   Genes: WP_004338529.1